# Glycerophospholipid metabolism - Klebsiella pneumoniae subsp. pneumoniae KPNIH10
KEGG pathway kpc00564
Organism: Klebsiella pneumoniae subsp. pneumoniae KPNIH10 (Prokaryotes > Bacteria > Enterobacteria > Klebsiella)
Projected from a reference pathway through KEGG orthologs, so not all of it need apply to this organism.
Class: Metabolism > Lipid metabolism

## Phosphatidylethanolamine (PE) biosynthesis, PA => PS => PE (module M00093, complete in this genome)
Step 1: Phosphatidate => CDP-diacylglycerol. CTP + Phosphatidate <=> Diphosphate + CDP-diacylglycerol (R01799, EC 2.7.7.41). Catalysed by phosphatidate cytidylyltransferase: cdsA (KPNIH10_04590).
Step 2: CDP-diacylglycerol => Phosphatidylserine. CDP-diacylglycerol + L-Serine <=> CMP + Phosphatidylserine (R01800, EC 2.7.8.8). Catalysed by CDP-diacylglycerol---serine O-phosphatidyltransferase: pssA (KPNIH10_19705).
Step 3: Phosphatidylserine => Phosphatidylethanolamine. Phosphatidylserine <=> Phosphatidylethanolamine + CO2 (R02055, EC 4.1.1.65). Catalysed by phosphatidylserine decarboxylase: psd (KPNIH10_02090).

## Further reactions
1,2-Diacyl-sn-glycerol => Phosphatidate. ATP + 1,2-Diacyl-sn-glycerol <=> ADP + Phosphatidate (R02240, EC 2.7.1.107). Catalysed by diacylglycerol kinase (ATP): KPNIH10_01435.
Phosphatidylcholine => 1-Acyl-sn-glycero-3-phosphocholine. Phosphatidylcholine + H2O <=> 1-Acyl-sn-glycero-3-phosphocholine + Fatty acid (R01315, EC 3.1.1.4). Catalysed by phospholipase A1/A2: KPNIH10_00865.
Phosphatidylcholine => 2-Acyl-sn-glycero-3-phosphocholine. Phosphatidylcholine + H2O <=> 2-Acyl-sn-glycero-3-phosphocholine + Fatty acid (R01316, EC 3.1.1.32). Catalysed by phospholipase A1/A2: KPNIH10_00865.
sn-Glycero-3-phosphocholine => sn-Glycerol 3-phosphate + Choline. sn-Glycero-3-phosphocholine + H2O <=> Choline + sn-Glycerol 3-phosphate (R01030, EC 3.1.4.46). Catalysed by glycerophosphoryl diester phosphodiesterase: glpQ (KPNIH10_18115), ugpQ (KPNIH10_24705).
sn-Glycerol 3-phosphate <=> Glycerone phosphate. sn-Glycerol 3-phosphate + NAD+ <=> Glycerone phosphate + NADH + H+ (R00842, EC 1.1.1.94). Catalysed by glycerol-3-phosphate dehydrogenase (NAD(P)+): KPNIH10_25445.
1-Acyl-sn-glycerol 3-phosphate => Phosphatidate. Phosphatidate + CoA <=> 1-Acyl-sn-glycerol 3-phosphate + Acyl-CoA (R02241, EC 2.3.1.51). Catalysed by 1-acyl-sn-glycerol-3-phosphate acyltransferase: KPNIH10_22730.
sn-Glycerol 3-phosphate <=> Glycerone phosphate. sn-Glycerol 3-phosphate + NADP+ <=> Glycerone phosphate + NADPH + H+ (R00844, EC 1.1.1.94). Catalysed by glycerol-3-phosphate dehydrogenase (NAD(P)+): KPNIH10_25445.
sn-Glycerol 3-phosphate <=> Glycerone phosphate. sn-Glycerol 3-phosphate + FAD <=> Glycerone phosphate + FADH2 (R00848, EC 1.1.5.3). Catalysed by glycerol-3-phosphate dehydrogenase: KPNIH10_18125, glpD (KPNIH10_24615); glycerol-3-phosphate dehydrogenase subunit B: KPNIH10_18130; glycerol-3-phosphate dehydrogenase subunit C: glpC (KPNIH10_18135).
sn-Glycerol 3-phosphate => 1-Acyl-sn-glycerol 3-phosphate. sn-Glycerol 3-phosphate + Acyl-CoA <=> 1-Acyl-sn-glycerol 3-phosphate + CoA (R00851, EC 2.3.1.15). Catalysed by glycerol-3-phosphate O-acyltransferase: KPNIH10_01430.
sn-Glycerol 3-phosphate => 1-Acyl-sn-glycerol 3-phosphate. Acyl phosphate + sn-Glycerol 3-phosphate <=> 1-Acyl-sn-glycerol 3-phosphate + Orthophosphate (R12241, EC 2.3.1.275). Catalysed by acyl phosphate:glycerol-3-phosphate acyltransferase: KPNIH10_22870.
Phosphatidylserine => 2-Acyl-sn-glycero-3-phosphoserine. Phosphatidylserine + H2O <=> 2-Acyl-sn-glycero-3-phosphoserine + Fatty acid (R04034, EC 3.1.1.32). Catalysed by phospholipase A1/A2: KPNIH10_00865.
Ethanolamine <=> Acetaldehyde. Ethanolamine <=> Acetaldehyde + Ammonia (R00749, EC 4.3.1.7). Catalysed by ethanolamine ammonia-lyase large subunit: KPNIH10_05235, KPNIH10_18810; ethanolamine ammonia-lyase small subunit: KPNIH10_05230, KPNIH10_18805; ethanolamine utilization protein EutA: eutA (KPNIH10_18815).
Phosphatidylethanolamine => 1-Acyl-sn-glycero-3-phosphoethanolamine. Phosphatidylethanolamine + H2O <=> 1-Acyl-sn-glycero-3-phosphoethanolamine + Fatty acid (R02053, EC 3.1.1.4). Catalysed by phospholipase A1/A2: KPNIH10_00865.
sn-Glycero-3-phosphoethanolamine => Ethanolamine + sn-Glycerol 3-phosphate. sn-Glycero-3-phosphoethanolamine + H2O <=> Ethanolamine + sn-Glycerol 3-phosphate (R01470, EC 3.1.4.46). Catalysed by glycerophosphoryl diester phosphodiesterase: glpQ, ugpQ.
Phosphatidylethanolamine => 2-Acyl-sn-glycero-3-phosphoethanolamine. Phosphatidylethanolamine + H2O <=> 2-Acyl-sn-glycero-3-phosphoethanolamine + Fatty acid (R02054, EC 3.1.1.32). Catalysed by phospholipase A1/A2: KPNIH10_00865.
2-Acyl-sn-glycero-3-phosphoethanolamine => Phosphatidylethanolamine. Acyl-[acyl-carrier protein] + 2-Acyl-sn-glycero-3-phosphoethanolamine <=> Acyl-carrier protein + Phosphatidylethanolamine (R04864, EC 2.3.1.40). Catalysed by acyl-[acyl-carrier-protein]-phospholipid O-acyltransferase / long-chain-fatty-acid--[acyl-carrier-protein] ligase: KPNIH10_21465.
CDP-diacylglycerol => Phosphatidate. CDP-diacylglycerol + H2O <=> CMP + Phosphatidate (R01797, EC 3.6.1.26). Catalysed by CDP-diacylglycerol pyrophosphatase: KPNIH10_25720.
CDP-diacylglycerol => Phosphatidylglycerophosphate. CDP-diacylglycerol + sn-Glycerol 3-phosphate <=> CMP + Phosphatidylglycerophosphate (R01801, EC 2.7.8.5). Catalysed by CDP-diacylglycerol---glycerol-3-phosphate 3-phosphatidyltransferase: KPNIH10_16820.
Phosphatidylglycerophosphate => Phosphatidylglycerol. Phosphatidylglycerophosphate + H2O <=> Phosphatidylglycerol + Orthophosphate (R02029, EC 3.1.3.27). Catalysed by phosphatidylglycerophosphatase A: KPNIH10_05565; phosphatidylglycerophosphatase B: KPNIH10_10800; phosphatidylglycerophosphatase C: KPNIH10_19590.
Phosphatidylglycerol => Cardiolipin. 2 Phosphatidylglycerol <=> Cardiolipin + Glycerol (R07390, EC 2.7.8.-). Catalysed by cardiolipin synthase A/B: KPNIH10_08250, cls (KPNIH10_15685).

## Other genes on the map
KPNIH10_00890: lysophospholipase L2 [K01048; EC 3.1.1.5]

## Modules complete in this genome
Phosphatidylethanolamine (PE) biosynthesis, PA => PS => PE (M00093)
